Glycolysis / Gluconeogenesis in Lactiplantibacillus plantarum
Subsystem of Lactobacillus plantarum strain LZ227 (Tjmoutinho/Lactobacillus), a genome-scale metabolic model of Lactiplantibacillus plantarum. It holds 22 reactions and 40 genes.
The model file names no subsystems; reactions are grouped by the subsystem or pathway that their identifiers have in BiGG, VMH, KEGG or MetaCyc, so a group may be only a fragment of its pathway.

1. ATP:oxaloacetate carboxy-lyase (transphosphorylating;phosphoenolpyruvate-forming), EC 4.1.1.49
   ATP + Oxaloacetate → ADP + CO2 + Phosphoenolpyruvate  (cytosol)
   Genes: 1590_._266_._peg_._2632

2. ITP:oxaloacetate carboxy-lyase (adding ITP; phosphoenolpyruvate-forming), EC 4.1.1.32
   Oxaloacetate + ITP ⇌ CO2 + Phosphoenolpyruvate + IDP  (cytosol)
   Genes: 1590_._266_._peg_._1138

3. ATP:pyruvate 2-O-phosphotransferase, EC 2.7.1.40
   ATP + Pyruvate ⇌ ADP + Phosphoenolpyruvate + H+  (cytosol)
   Genes: 1590_._266_._peg_._882

4. 2-phospho-D-glycerate hydro-lyase (phosphoenolpyruvate-forming), EC 4.2.1.11
   2-Phospho-D-glycerate ⇌ H2O + Phosphoenolpyruvate  (cytosol)
   Genes: 1590_._266_._peg_._1818 or 1590_._266_._peg_._861

5. Salicin 6-phosphate glucohydrolase, EC 3.2.1.86
   H2O + Salicin-6P → beta-D-Glucose 6-phosphate + Saligenin  (cytosol)
   Genes: (1590_._266_._peg_._1298 or 1590_._266_._peg_._2542 or 1590_._266_._peg_._2543 or 1590_._266_._peg_._2546 or 1590_._266_._peg_._2941 or 1590_._266_._peg_._31 or 1590_._266_._peg_._32 or 1590_._266_._peg_._3300) or (1590_._266_._peg_._1298 or 1590_._266_._peg_._2542 or 1590_._266_._peg_._2543 or 1590_._266_._peg_._2546 or 1590_._266_._peg_._2941 or 1590_._266_._peg_._31 or 1590_._266_._peg_._32 or 1590_._266_._peg_._3300)

6. beta-D-Glucose 6-phosphate ketol-isomerase, EC 5.3.1.9
   beta-D-Glucose 6-phosphate ⇌ D-fructose-6-phosphate  (cytosol)
   Genes: 1590_._266_._peg_._269

7. ATP:beta-D-glucose 6-phosphotransferase, EC 2.7.1.1, 2.7.1.2
   ATP + beta-D-Glucose ⇌ ADP + H+ + beta-D-Glucose 6-phosphate  (cytosol)
   Genes: 1590_._266_._peg_._1175

8. alpha-D-Glucose 6-phosphate ketol-isomerase, EC 5.1.3.15, 5.3.1.9
   D-glucose-6-phosphate ⇌ beta-D-Glucose 6-phosphate  (cytosol)
   Genes: 1590_._266_._peg_._269

9. D-Glyceraldehyde-3-phosphate:NAD+ oxidoreductase(phosphorylating), EC 1.2.1.12, 1.2.1.59
   NAD + Phosphate + Glyceraldehyde3-phosphate ⇌ NADH + H+ + 1,3-Bisphospho-D-glycerate  (cytosol)
   Genes: 1590_._266_._peg_._1821

10. ATP:3-phospho-D-glycerate 1-phosphotransferase, EC 2.7.2.3
   ATP + 3-Phosphoglycerate ⇌ ADP + 1,3-Bisphospho-D-glycerate  (cytosol)
   Genes: 1590_._266_._peg_._1820

11. GTP:oxaloacetate carboxy-lyase (adding GTP;phosphoenolpyruvate-forming), EC 4.1.1.32
   Oxaloacetate + GTP → CO2 + GDP + Phosphoenolpyruvate  (cytosol)
   Genes: 1590_._266_._peg_._1138

12. (S)-Lactate:NAD+ oxidoreductase, EC 1.1.1.27
   NAD + L-Lactate ⇌ NADH + Pyruvate + H+  (cytosol)
   Genes: (1590_._266_._peg_._1419 or 1590_._266_._peg_._1523 or 1590_._266_._peg_._1984 or 1590_._266_._peg_._2128 or 1590_._266_._peg_._3381 or 1590_._266_._peg_._408) or (1590_._266_._peg_._1419 or 1590_._266_._peg_._1523 or 1590_._266_._peg_._1984 or 1590_._266_._peg_._2128 or 1590_._266_._peg_._3381 or 1590_._266_._peg_._408)

13. pyruvate:thiamin diphosphate acetaldehydetransferase (decarboxylating), EC 1.2.4.1, 2.2.1.6, 4.1.1.1
   Pyruvate + TPP + H+ → CO2 + 2-Hydroxyethyl-ThPP  (cytosol)
   Genes: 1590_._266_._peg_._1601 or (1590_._266_._peg_._577 and 1590_._266_._peg_._578)

14. 2-(alpha-Hydroxyethyl)thiamine diphosphate:lipoamide, EC 1.2.4.1
   Lipoamide + 2-Hydroxyethyl-ThPP ⇌ TPP + S-Acetyldihydrolipoamide  (cytosol)
   Genes: 1590_._266_._peg_._577 and 1590_._266_._peg_._578

15. acetyl-CoA:enzyme N6-(dihydrolipoyl)lysine S-acetyltransferase, EC 2.3.1.12
   Acetyl-CoA + Dihydrolipoamide ⇌ CoA + S-Acetyldihydrolipoamide  (cytosol)
   Genes: 1590_._266_._peg_._579

16. D-glyceraldehyde-3-phosphate aldose-ketose-isomerase, EC 5.3.1.1
   Glyceraldehyde3-phosphate ⇌ Glycerone-phosphate  (cytosol)
   Genes: 1590_._266_._peg_._1819

17. Arbutin 6-phosphate glucohydrolase, EC 3.2.1.86
   H2O + Arbutin-6P → Quinol + beta-D-Glucose 6-phosphate  (cytosol)
   Genes: (1590_._266_._peg_._1298 or 1590_._266_._peg_._2542 or 1590_._266_._peg_._2543 or 1590_._266_._peg_._2546 or 1590_._266_._peg_._2941 or 1590_._266_._peg_._31 or 1590_._266_._peg_._32 or 1590_._266_._peg_._3300) or (1590_._266_._peg_._1298 or 1590_._266_._peg_._2542 or 1590_._266_._peg_._2543 or 1590_._266_._peg_._2546 or 1590_._266_._peg_._2941 or 1590_._266_._peg_._31 or 1590_._266_._peg_._32 or 1590_._266_._peg_._3300)

18. 2-Phospho-D-glycerate 2,3-phosphomutase, EC 5.4.2.1, 5.4.2.11, 5.4.2.12
   2-Phospho-D-glycerate ⇌ 3-Phosphoglycerate  (cytosol)
   Genes: 1590_._266_._peg_._1934 or 1590_._266_._peg_._2842

19. Ethanol:NAD+ oxidoreductase, EC 1.1.1.1, 1.1.1.71
   NAD + Ethanol ⇌ NADH + H+ + Acetaldehyde  (cytosol)
   Genes: (1590_._266_._peg_._1090 or 1590_._266_._peg_._2146 or 1590_._266_._peg_._2481 or 1590_._266_._peg_._2891 or 1590_._266_._peg_._3069) or (1590_._266_._peg_._1090 or 1590_._266_._peg_._2146 or 1590_._266_._peg_._2481 or 1590_._266_._peg_._2891 or 1590_._266_._peg_._3069)

20. Acetaldehyde:NAD+ oxidoreductase, EC 1.2.1.3, 1.2.1.5
   H2O + NAD + Acetaldehyde → NADH + Acetate + 2 H+  (cytosol)
   Genes: 1590_._266_._peg_._2397

21. alpha-D-Glucose 1-phosphate 1,6-phosphomutase, EC 5.4.2.2, 5.4.2.5
   Glucose-1-phosphate ⇌ D-glucose-6-phosphate  (cytosol)
   Genes: 1590_._266_._peg_._1842 or (1590_._266_._peg_._2381 or 1590_._266_._peg_._2431)

22. D-glucose 1-epimerase, EC 5.1.3.3
   D-Glucose ⇌ beta-D-Glucose  (cytosol)
   Genes: 1590_._266_._peg_._2569

Genes: 1590_._266_._peg_._2632, 1590_._266_._peg_._577, 1590_._266_._peg_._578, 1590_._266_._peg_._1138, 1590_._266_._peg_._882, 1590_._266_._peg_._1298, 1590_._266_._peg_._2542, 1590_._266_._peg_._2543, 1590_._266_._peg_._2546, 1590_._266_._peg_._2941, 1590_._266_._peg_._31, 1590_._266_._peg_._32, 1590_._266_._peg_._3300, 1590_._266_._peg_._1821, 1590_._266_._peg_._2397, 1590_._266_._peg_._269, 1590_._266_._peg_._1419, 1590_._266_._peg_._1523, 1590_._266_._peg_._1984, 1590_._266_._peg_._2128, 1590_._266_._peg_._3381, 1590_._266_._peg_._408, 1590_._266_._peg_._1819, 1590_._266_._peg_._579, 1590_._266_._peg_._1175, 1590_._266_._peg_._1820, 1590_._266_._peg_._1934, 1590_._266_._peg_._2842, 1590_._266_._peg_._1090, 1590_._266_._peg_._2146, 1590_._266_._peg_._2481, 1590_._266_._peg_._2891, 1590_._266_._peg_._3069, 1590_._266_._peg_._1601, 1590_._266_._peg_._1818, 1590_._266_._peg_._861, 1590_._266_._peg_._1842, 1590_._266_._peg_._2381, 1590_._266_._peg_._2431, 1590_._266_._peg_._2569